Path2Models BMID000000142719: Folate biosynthesis
Organism: Pleurocapsa sp. PCC 7327
19 reactions and 16 genes.
The model assigns no subsystems; reactions are grouped by the KEGG pathway of their KEGG reaction, so a group may be only a fragment of its pathway. Arrows are two-way because the pipeline did not curate directions.

1. 7,8-dihydropteroate:L-glutamate ligase (ADP-forming), EC 6.3.2.12, 6.3.2.17
   H(+) + dihydrofolate(2-) + ADP + phosphate <-> ATP + L-glutamate + 7,8-dihydropteroate  (intracellular)
   Genes: Ple7327_2967

2. 2-amino-4-hydroxy-6-hydroxymethyl-7,8-dihydropteridine-diphosphate:4-aminobenzoate 2-amino-4-hydroxydihydropteridine-6-methenyltransferase, EC 2.5.1.15
   2-Amino-4-hydroxy-6-hydroxymethyl-7,8-dihydropteridine diphosphate + 4-aminobenzoate <-> diphosphate(3-) + 7,8-dihydropteroate  (intracellular)
   Genes: Ple7327_1290

3. 2-amino-4-hydroxy-6-hydroxymethyl-7,8-dihydropteridine:4-aminobenzoate 2-amino-4-hydroxydihydropteridine-6-methenyltransferase, EC 2.5.1.15
   H2O + 7,8-dihydropteroate <-> 4-aminobenzoate + 2-amino-6-(hydroxymethyl)-7,8-dihydropteridin-4-ol  (intracellular)
   Genes: Ple7327_1290

4. ATP:2-amino-4-hydroxy-6-hydroxymethyl-7,8-dihydropteridine 6'-pyrophosphotransferase, EC 2.7.6.3
   H(+) + 2-Amino-4-hydroxy-6-hydroxymethyl-7,8-dihydropteridine diphosphate + AMP <-> ATP + 2-amino-6-(hydroxymethyl)-7,8-dihydropteridin-4-ol  (intracellular)
   Genes: Ple7327_1090

5. 2-amino-4-hydroxy-6-(D-erythro-1,2,3-trihydroxypropyl)-7,8-dihydropteridine glycolaldehyde-lyase, EC 4.1.2.25
   7,8-dihydroneopterin <-> glycolaldehyde + 2-amino-6-(hydroxymethyl)-7,8-dihydropteridin-4-ol  (intracellular)
   Genes: Ple7327_3258

6. 4-amino-4-deoxychorismate pyruvate-lyase, EC 4.1.3.38
   H(+) + pyruvate + 4-aminobenzoate <-> 4-amino-4-deoxychorismate(1-)  (intracellular)
   Genes: Ple7327_3664

7. GTP 8,9-lyase (cyclic pyranopterin monophosphate-forming), EC 4.1.99.18
   H2O + GTP <-> diphosphate(3-) + cyclic pyranopterin monophosphate hydrate  (intracellular)
   Genes: Ple7327_1686 or Ple7327_2358

8. R09395
   cyclic pyranopterin monophosphate hydrate + 2 a sulfur acceptor <-> Molybdopterin  (intracellular)
   Genes: Ple7327_1146 or Ple7327_2221

9. Tetrahydrofolyl-[Glu](n):L-glutamate gamma-ligase (ADP-forming), EC 6.3.2.17
   Tetrahydrofolyl-[Glu](n) + ATP + L-glutamate <-> Tetrahydrofolyl-[Glu](n) + ADP + phosphate  (intracellular)
   Genes: Ple7327_2967

10. Tetrahydrofolate:L-glutamate gamma-ligase (ADP-forming), EC 6.3.2.17
   ATP + (6S)-5,6,7,8-tetrahydrofolate + L-glutamate <-> a tetrahydrofolate-glutamate + ADP + phosphate  (intracellular)
   Genes: Ple7327_2967

11. GTP 8,9-hydrolase, EC 3.5.4.16
   H(+) + H2O + GTP <-> Formamidopyrimidine nucleoside triphosphate  (intracellular)
   Genes: Ple7327_1913 or Ple7327_3852

12. formamidopyrimidine nucleoside triphosphate amidohydrolase, EC 3.5.4.16
   H2O + Formamidopyrimidine nucleoside triphosphate <-> 2 H(+) + formate + triaminopyrimidine triphosphate  (intracellular)
   Genes: Ple7327_1913 or Ple7327_3852

13. 2,5-Diaminopyrimidine nucleoside triphosphate mutase, EC 3.5.4.16
   H(+) + triaminopyrimidine triphosphate <-> 2,5-Diamino-6-(5'-triphosphoryl-3',4'-trihydroxy-2'-oxopentyl)- amino-4-oxopyrimidine  (intracellular)
   Genes: Ple7327_1913 or Ple7327_3852

14. 2-Amino-4-hydroxy-6-(erythro-1,2,3-trihydroxypropyl) dihydropteridine triphosphate hydrolase, EC 3.5.4.16
   H(+) + H2O + 7,8-dihydroneopterin 3'-triphosphate(4-) <-> 2,5-Diamino-6-(5'-triphosphoryl-3',4'-trihydroxy-2'-oxopentyl)- amino-4-oxopyrimidine  (intracellular)
   Genes: Ple7327_1913 or Ple7327_3852

15. 7-carboxy-7-carbaguanine:ammonia ligase (ADP-forming), EC 6.3.4.20
   H(+) + H2O + 7-cyano-7-deazaguanine + ADP + phosphate <-> NH4(+) + ATP + 7-carboxy-7-deazaguanine  (intracellular)
   Genes: Ple7327_3228

16. 7-aminomethyl-7-carbaguanine:NADP+ oxidoreductase, EC 1.7.1.13
   3 H(+) + 7-cyano-7-deazaguanine + 2 NADPH <-> 7-ammoniomethyl-7-deazaguanine + 2 NADP(+)  (intracellular)
   Genes: Ple7327_0088

17. 2-Amino-4-hydroxy-6-(erythro-1,2,3-trihydroxypropyl) dihydropteridine triphosphate phosphohydrolase (alkaline optimum), EC 3.1.3.1
   3 H2O + 7,8-dihydroneopterin 3'-triphosphate(4-) <-> 2 H(+) + 3 phosphate + 7,8-dihydroneopterin  (intracellular)
   Genes: Ple7327_0042 or Ple7327_3684

18. 2-amino-4-hydroxy-6-(erythro-1,2,3-trihydroxypropyl) dihydropteridine triphosphate lyase, EC 4.2.3.12
   H(+) + triphosphate(4-) + 6-pyruvoyl-5,6,7,8-tetrahydropterin <-> H(+) + 7,8-dihydroneopterin 3'-triphosphate(4-)  (intracellular)
   Genes: Ple7327_2183

19. 7,8-dihydroneopterin 3'-triphosphate acetaldehyde-lyase (6-carboxy-5,6,7,8-tetrahydropterin and triphosphate-forming), EC 4.1.2.50
   H(+) + H2O + 7,8-dihydroneopterin 3'-triphosphate(4-) <-> 2 H(+) + 6-carboxy-5,6,7,8-tetrahydropterin + triphosphate(4-) + acetaldehyde  (intracellular)
   Genes: Ple7327_2183